Bifidobacterium longum DJO10A (maitevs/proyecto_redes): Plant polysaccharide degradation
Organism: Bifidobacterium longum DJO10A
8 reactions and 6 genes.
The model file names no subsystems; reactions are grouped by the subsystem or pathway that their identifiers have in BiGG, VMH, KEGG or MetaCyc, so a group may be only a fragment of its pathway.

1. Arabinotriose arabinosidase (ARABASE3e)
   Arabinotriose + 2 H2O → 3 L-arabinose  (extracellular)
   Genes: 6666666.58915.peg.962 or 6666666.58915.peg.1384 or 6666666.58915.peg.1800 or 6666666.58915.peg.1590 or 6666666.58915.peg.933

2. A-galactosidase (stachyose) (STYSGH)
   H2O + Stachyose ⇌ D-Galactose + Raffinose  (cytosol)
   Genes: 6666666.58915.peg.1530

3. Arabinogalactan degradation by beta-galactosidase, endo-arabinofuranosidase and beta-glucuronidase, extracellular/periplasmatic (ARABINOGALASEe)
   Larch arabinogalactan + 659 H2O → 92 L-arabinose + 552 D-Galactose + 15 D-glucuronate + 15 H+  (extracellular)

4. Beta-2-1 fructan degradation, extracellular (KESTOASEe)
   2 H2O + Kestose (2 fru, 1 glc inulin-type fructo-oligosaccharide) → 2 D-Fructose + D-glucose  (extracellular)

5. Beta-2-1 fructan degradation, extracellular (KESTOTTRASEe)
   3 H2O + Kestotetraose (3 fru, 1 glc inulin-type fructo-oligosaccharide) → 3 D-Fructose + D-glucose  (extracellular)

6. Beta-2-1 fructan degradation, extracellular (KESTOPTASEe)
   4 H2O + Kestopentaose (4 fru, 1 glc inulin-type fructo-oligosaccharide) → 4 D-Fructose + D-glucose  (extracellular)

7. Arabinoxylan degradation, gut microbiota specific (ARABINOXYL_DEGe)
   Arabinoxylan + 53 H2O → 18 L-arabinose + 3 D-Galactose + 3 D-glucose + 30 Aldehydo-D-xylose  (extracellular)

8. Xylotetraose degradation (XYLOTTR_DEG)
   3 H2O + Xylooligosaccharide, xylotetraose → 4 Aldehydo-D-xylose  (cytosol)

Genes: 6666666.58915.peg.962, 6666666.58915.peg.1384, 6666666.58915.peg.1800, 6666666.58915.peg.1590, 6666666.58915.peg.933, 6666666.58915.peg.1530